Model Exported from COBRA Toolbox (hongzhonglu/yeast_GEM_multi_omics_analysis): Complex alcohol metabolism
Organism: Saccharomyces cerevisiae S288C
9 reactions and 12 genes.

1. 3-methyl-2-oxobutanoate decarboxylase
   3-methyl-2-oxobutanoate + H+ => CO2 + isobutyraldehyde  (cytoplasm)
   Genes: PDC6 or PDC1 or PDC5

2. aldehyde dehydrogenase (isobutyl alcohol, NAD)
   H+ + isobutyraldehyde + NADH => isobutanol + NAD  (cytoplasm)
   Genes: ADH5 or SFA1 or ADH1

3. 3-methyl-2-oxopentanoate decarboxylase
   (S)-3-methyl-2-oxopentanoate + H+ => 2-methylbutanal + CO2  (cytoplasm)
   Genes: THI3 or PDC6 or PDC1 or PDC5

4. aldehyde dehydrogenase (2-methylbutanol, NAD)
   2-methylbutanal + H+ + NADH => 2-methylbutanol + NAD  (cytoplasm)
   Genes: ADH5 or SFA1 or ADH1

5. aldehyde dehydrogenase (2-methylbutanol, NADP)
   2-methylbutanal + H+ + NADPH => 2-methylbutanol + NADP(+)  (cytoplasm)
   Genes: ADH7 or YPR1 or ADH6

6. aldehyde dehydrogenase (2-methylbutanol, NAD)
   2-methylbutanal + H+ + NADH => 2-methylbutanol + NAD  (cytoplasm)
   Genes: ADH4 or ADH3

7. aldehyde dehydrogenase (isoamyl alcohol, NAD)
   3-methylbutanal + H+ + NADH => isoamylol + NAD  (cytoplasm)
   Genes: ADH5 or SFA1 or ADH1
   Note: MetaNetX ID curated (PR #220)

8. aldehyde dehydrogenase (isoamyl alcohol, NAD)
   3-methylbutanal + H+ + NADH => isoamylol + NAD  (cytoplasm)
   Genes: ADH4 or ADH3
   Note: MetaNetX ID curated (PR #220)

9. aldehyde dehydrogenase (isobutyl alcohol, NAD)
   H+ + isobutyraldehyde + NADH => isobutanol + NAD  (cytoplasm)
   Genes: ADH4 or ADH3

Genes: PDC6, PDC1, PDC5, THI3, ADH5, SFA1, ADH1, ADH4, ADH3, ADH7, YPR1, ADH6